One subsystem of Corynebacterium glutamicum ATCC 13032 SEED model (ModelSEED/ProjectNotebooks), a genome-scale metabolic model of Corynebacterium glutamicum ATCC 13032: 10 reactions and 10 genes.

1. 5,10-Methylenetetrahydrofolate:3-methyl-2-oxobutanoate, EC 2.1.2.11
   H2O + 3-Methyl-2-oxobutanoate + 5-10-Methylenetetrahydrofolate <-> Tetrahydrofolate + 2-Dehydropantoate  (cytosol)
   Genes: peg.152

2. (R)-Pantoate:NADP+ 2-oxidoreductase, EC 1.1.1.169
   NADP + Pantoate <-> NADPH + H+ + 2-Dehydropantoate  (cytosol)
   Genes: (peg.1045) or (peg.1224)

3. L-Aspartate 1-carboxy-lyase, EC 4.1.1.11
   L-Aspartate + H+ -> CO2 + beta-Alanine  (cytosol)
   Genes: peg.172

4. (R)-Pantoate:beta-alanine ligase (AMP-forming), EC 6.3.2.1
   ATP + beta-Alanine + Pantoate -> PPi + AMP + PAN  (cytosol)
   Genes: (peg.1449) or (peg.151)

5. ATP:pantothenate 4'-phosphotransferase, EC 2.7.1.33
   ATP + PAN <-> ADP + 4-phosphopantothenate  (cytosol)
   Genes: peg.877

6. (R)-4'-Phosphopantothenate:L-cysteine ligase, EC 6.3.2.5
   ATP + L-Cysteine + 4-phosphopantothenate -> PPi + AMP + (R)-4'-Phosphopantothenoyl-L-cysteine  (cytosol)
   Genes: peg.2087

7. N-[(R)-4'-Phosphopantothenoyl]-L-cysteine carboxy-lyase, EC 4.1.1.36
   H+ + (R)-4'-Phosphopantothenoyl-L-cysteine -> CO2 + Phosphopantetheine  (cytosol)
   Genes: peg.2087

8. ATP:pantetheine-4'-phosphate adenylyltransferase, EC 2.7.7.3
   ATP + Phosphopantetheine <-> PPi + Dephospho-CoA  (cytosol)
   Genes: peg.1274

9. ATP:dephospho-CoA 3'-phosphotransferase, EC 2.7.1.24
   ATP + Dephospho-CoA -> ADP + CoA  (cytosol)
   Genes: peg.1305

10. phosphopantothenate-cysteine ligase, EC 6.3.2.5
   CTP + L-Cysteine + 4-phosphopantothenate -> PPi + CMP + (R)-4'-Phosphopantothenoyl-L-cysteine  (cytosol)
   Genes: peg.2087

Subsystem: Coenzyme A Biosynthesis